One subsystem of output_orthofinder_from_IAI1 (PaulineGHG/aucomana), a genome-scale metabolic model of an organism or community that the file does not name: 3 reactions and 5 genes.

reaction | equation | compartment | EC | gene rule | PMID
guanine deaminase | H+ + H2O + guanine → ammonium + xanthine | cytosol | - | UTI89_C3268 | -
xanthine dehydrogenase | xanthine + H2O + NAD+ ⇌ urate + NADH + H+ | cytosol | - | (UTI89_C3251) or (UTI89_C3252) | -
bifunctional UDP-sugar hydrolase and 5'-nucleotidase | GMP + H2O → guanosine + phosphate | cytosol | - | (UTI89_C0669) or (UTI89_C0508) | -

Genes: UTI89_C3268, UTI89_C0669, UTI89_C0508, UTI89_C3251, UTI89_C3252

Subsystem: guanosine nucleotides degradation II